Metabolic pathways - Drosophila erecta (part 3 of 9)
KEGG pathway der01100
Organism: Drosophila erecta (Eukaryotes > Animals > Insects > Diptera)
Derived from the reference map by orthology, which does not show that the pathway is active here.

Tetrahydrobiopterin biosynthesis, GTP => BH4 (module M00842, complete in this genome)
Step 4: 2,5-Diamino-6-(5'-triphosphoryl-3',4'-trihydroxy-2'-oxopentyl)-amino-4-oxopyrimidine <=> 7,8-Dihydroneopterin 3'-triphosphate. 7,8-Dihydroneopterin 3'-triphosphate + H2O <=> 2,5-Diamino-6-(5'-triphosphoryl-3',4'-trihydroxy-2'-oxopentyl)-amino-4-oxopyrimidine (R04639, EC 3.5.4.16). Catalysed by GTP cyclohydrolase IA: Pu.
Step 5: 7,8-Dihydroneopterin 3'-triphosphate <=> 6-Pyruvoyltetrahydropterin. 7,8-Dihydroneopterin 3'-triphosphate <=> 6-Pyruvoyltetrahydropterin + Triphosphate (R04286, EC 4.2.3.12). Catalysed by 6-pyruvoyltetrahydropterin/6-carboxytetrahydropterin synthase: purple (6549112).
Step 6: 6-Pyruvoyltetrahydropterin <=> Tetrahydrobiopterin. Tetrahydrobiopterin + 2 NADP+ <=> 6-Pyruvoyltetrahydropterin + 2 NADPH + 2 H+ (R08208, EC 1.1.1.153). Catalysed by sepiapterin reductase: 6549698, Sptr (6549699).

Pyrimidine deoxyribonucleotide biosynthesis, UDP => dTTP (module M00938, complete in this genome)
Step 1: UDP <=> dUDP. Reaction R02018 (RnrL, RnrS), as in step 7 of module M00053.
Step 2: dUDP <=> dUTP. Reaction R02331 (nmdyn-D6, nmdyn-D7, awd, 6554970), as in step 8 of module M00053.
Step 3: dUTP <=> dUMP. dUTP + H2O <=> dUMP + Diphosphate (R02100, EC 3.6.1.23). Catalysed by dUTP diphosphatase: dUTPase (6542702).
Step 4: dUMP <=> dTMP. dUMP + 5,10-Methylenetetrahydrofolate <=> Dihydrofolate + dTMP (R02101, EC 2.1.1.45). Catalysed by thymidylate synthase: 113564137, 6541382.
Step 5: dTMP <=> dTDP. ATP + dTMP <=> ADP + dTDP (R02094, EC 2.7.4.9). Catalysed by dTMP kinase: 6546971.
Step 6: dTDP <=> dTTP. ATP + dTDP <=> ADP + dTTP (R02093, EC 2.7.4.6). Catalysed by nucleoside-diphosphate kinase: nmdyn-D6, nmdyn-D7, awd, 6554970.

Guanine ribonucleotide biosynthesis, IMP => GDP,GTP (module M00050, complete in this genome)
Step 1: IMP <=> Xanthosine 5'-phosphate. IMP + NAD+ + H2O <=> Xanthosine 5'-phosphate + NADH + H+ (R01130, EC 1.1.1.205). Catalysed by IMP dehydrogenase: ras (6551727).
Step 2: Xanthosine 5'-phosphate <=> GMP. ATP + Xanthosine 5'-phosphate + Ammonia <=> AMP + Diphosphate + GMP (R01230, EC 6.3.5.2). Catalysed by GMP synthase (glutamine-hydrolysing): bur (6548798). Alternatively: ATP + Xanthosine 5'-phosphate + L-Glutamine + H2O <=> AMP + Diphosphate + GMP + L-Glutamate (R01231, EC 6.3.5.2). Catalysed by GMP synthase (glutamine-hydrolysing): bur.
Step 3: GMP <=> GDP. ATP + GMP <=> ADP + GDP (R00332, EC 2.7.4.8). Catalysed by guanylate kinase: 6543546.
Step 4: GDP <=> GTP. ATP + GDP <=> ADP + GTP (R00330, EC 2.7.4.6). Catalysed by nucleoside-diphosphate kinase: nmdyn-D6, nmdyn-D7, awd, 6554970.

Pyrimidine ribonucleotide biosynthesis, UMP => UDP/UTP,CDP/CTP (module M00052, complete in this genome)
Step 1: UMP <=> UDP. ATP + UMP <=> ADP + UDP (R00158, EC 2.7.4.14). Catalysed by UMP-CMP kinase: Dak1 (6554407).
Step 2: UDP <=> UTP. ATP + UDP <=> ADP + UTP (R00156, EC 2.7.4.6). Catalysed by nucleoside-diphosphate kinase: nmdyn-D6, nmdyn-D7, awd, 6554970.
Step 3: UTP <=> CTP. ATP + UTP + Ammonia <=> ADP + Orthophosphate + CTP (R00571, EC 6.3.4.2). Catalysed by CTP synthase: 6545950. Alternatively: ATP + UTP + L-Glutamine + H2O <=> ADP + Orthophosphate + CTP + L-Glutamate (R00573, EC 6.3.4.2). Catalysed by CTP synthase: 6545950.
Step 4: CTP <=> CDP. ATP + CDP <=> ADP + CTP (R00570, EC 2.7.4.6). Catalysed by nucleoside-diphosphate kinase: nmdyn-D6, nmdyn-D7, awd, 6554970.

C1-unit interconversion, eukaryotes (module M00141, complete in this genome)
Step 1: Tetrahydrofolate <=> 5,10-Methylenetetrahydrofolate. 5,10-Methylenetetrahydrofolate + Glycine + H2O <=> Tetrahydrofolate + L-Serine (R00945, EC 2.1.2.1). Catalysed by glycine hydroxymethyltransferase: Shmt (6551048).
Step 2: 5,10-Methylenetetrahydrofolate <=> 5,10-Methenyltetrahydrofolate. 5,10-Methylenetetrahydrofolate + NADP+ <=> 5,10-Methenyltetrahydrofolate + NADPH (R01220, EC 1.5.1.5). Catalysed by methylenetetrahydrofolate dehydrogenase (NADP+) / methenyltetrahydrofolate cyclohydrolase / formyltetrahydrofolate synthetase: pug (6551976). Alternatively: 5,10-Methylenetetrahydrofolate + NAD+ <=> 5,10-Methenyltetrahydrofolate + NADH (R01218, EC 1.5.1.15). Catalysed by methylenetetrahydrofolate dehydrogenase(NAD+) / 5,10-methenyltetrahydrofolate cyclohydrolase: Nmdmc (6552453).
Step 3: 5,10-Methenyltetrahydrofolate <=> 10-Formyltetrahydrofolate. 5,10-Methenyltetrahydrofolate + H2O <=> 10-Formyltetrahydrofolate + H+ (R01655, EC 3.5.4.9). Catalysed by methylenetetrahydrofolate dehydrogenase (NADP+) / methenyltetrahydrofolate cyclohydrolase / formyltetrahydrofolate synthetase: pug; methylenetetrahydrofolate dehydrogenase(NAD+) / 5,10-methenyltetrahydrofolate cyclohydrolase: Nmdmc.
Step 4: 10-Formyltetrahydrofolate <=> Tetrahydrofolate. Tetrahydrofolate + Formate + ATP <=> ADP + Orthophosphate + 10-Formyltetrahydrofolate (R00943, EC 6.3.4.3). Catalysed by methylenetetrahydrofolate dehydrogenase (NADP+) / methenyltetrahydrofolate cyclohydrolase / formyltetrahydrofolate synthetase: pug.

Tyrosine degradation, tyrosine => homogentisate (module M00044, complete in this genome)
Step 1: L-Tyrosine <=> 3-(4-Hydroxyphenyl)pyruvate. L-Tyrosine + 2-Oxoglutarate <=> 3-(4-Hydroxyphenyl)pyruvate + L-Glutamate (R00734, EC 2.6.1.1, 2.6.1.5). Catalysed by tyrosine aminotransferase: Tat; aspartate aminotransferase, cytoplasmic: Got1 (6548929); aspartate aminotransferase, mitochondrial: Got2 (6541450).
Step 2: 3-(4-Hydroxyphenyl)pyruvate <=> Homogentisate. 3-(4-Hydroxyphenyl)pyruvate + Oxygen <=> Homogentisate + CO2 (R02521, EC 1.13.11.27). Catalysed by 4-hydroxyphenylpyruvate dioxygenase: 6546071.
Step 3: Homogentisate <=> 4-Maleylacetoacetate. Homogentisate + Oxygen <=> 4-Maleylacetoacetate (R02519, EC 1.13.11.5). Catalysed by homogentisate 1,2-dioxygenase: hgo (6542662).
Step 4: 4-Maleylacetoacetate <=> 4-Fumarylacetoacetate (R03181, EC 5.2.1.2). Catalysed by maleylacetoacetate isomerase: GstZ2 (6551872), GstZ1 (6551873).
Step 5: 4-Fumarylacetoacetate <=> Acetoacetate + Fumarate. Acetoacetate + Fumarate <=> 4-Fumarylacetoacetate + H2O (R01364, EC 3.7.1.2). Catalysed by fumarylacetoacetase: Faa (6543572).

Coenzyme A biosynthesis, pantothenate => CoA (module M00120, complete in this genome)
Step 1: Pantothenate <=> D-4'-Phosphopantothenate. ATP + Pantothenate <=> ADP + D-4'-Phosphopantothenate (R03018, EC 2.7.1.33). Catalysed by type II pantothenate kinase: 6540704, fbl (6545927).
Step 2: D-4'-Phosphopantothenate <=> (R)-4'-Phosphopantothenoyl-L-cysteine. ATP + D-4'-Phosphopantothenate + L-Cysteine <=> AMP + Diphosphate + (R)-4'-Phosphopantothenoyl-L-cysteine (R04230, EC 6.3.2.51). Catalysed by phosphopantothenate---cysteine ligase (ATP): Ppcs (6553807).
Step 3: (R)-4'-Phosphopantothenoyl-L-cysteine <=> Pantetheine 4'-phosphate. (R)-4'-Phosphopantothenoyl-L-cysteine <=> Pantetheine 4'-phosphate + CO2 (R03269, EC 4.1.1.36). Catalysed by phosphopantothenoylcysteine decarboxylase: Ppcdc (6548302).
Step 4: Pantetheine 4'-phosphate <=> Dephospho-CoA. ATP + Pantetheine 4'-phosphate <=> Diphosphate + Dephospho-CoA (R03035, EC 2.7.7.3). Catalysed by phosphopantetheine adenylyltransferase / dephospho-CoA kinase: Ppat-Dpck (6544694).
Step 5: Dephospho-CoA <=> CoA. ATP + Dephospho-CoA <=> ADP + CoA (R00130, EC 2.7.1.24). Catalysed by dephospho-CoA kinase: Dpck (6553052); phosphopantetheine adenylyltransferase / dephospho-CoA kinase: Ppat-Dpck.

Sphingosine biosynthesis (module M00099, complete in this genome)
Step 1: Palmitoyl-CoA <=> 3-Dehydrosphinganine. Palmitoyl-CoA + L-Serine <=> 3-Dehydrosphinganine + CoA + CO2 (R01281, EC 2.3.1.50). Catalysed by serine palmitoyltransferase: lace (6543265), Spt-I (6549519).
Step 2: 3-Dehydrosphinganine <=> Sphinganine. Sphinganine + NADP+ <=> 3-Dehydrosphinganine + NADPH + H+ (R02978, EC 1.1.1.102). Catalysed by 3-dehydrosphinganine reductase: Kdsr (6555270).
Step 3: Sphinganine <=> Dihydroceramide. Acyl-CoA + Sphinganine <=> CoA + Dihydroceramide (R06517, EC 2.3.1.291). Catalysed by sphingoid base N-palmitoyltransferase: 6551335.
Step 4: Dihydroceramide <=> N-Acylsphingosine. Dihydroceramide + 2 Ferrocytochrome b5 + Oxygen + 2 H+ <=> N-Acylsphingosine + 2 Ferricytochrome b5 + 2 H2O (R06519, EC 1.14.19.17). Catalysed by sphingolipid 4-desaturase/C4-monooxygenase: ifc (6540675).
Step 5: N-Acylsphingosine <=> Sphingosine. N-Acylsphingosine + H2O <=> Fatty acid + Sphingosine (R01494, EC 3.5.1.23). Catalysed by alkaline ceramidase: bwa (6549113); neutral ceramidase: CDase (6555347).

N-glycan precursor trimming (module M00073, complete in this genome)
Step 1: (Glc)3 (GlcNAc)2 (Man)9 (Asn)1 <=> (Glc)2 (GlcNAc)2 (Man)9 (Asn)1. H2O + G00009 <=> beta-D-Glucose + G00171 (R05979, EC 3.2.1.106). Catalysed by mannosyl-oligosaccharide glucosidase: GCS1 (6551432).
Step 2: (Glc)2 (GlcNAc)2 (Man)9 (Asn)1 <=> (Glc)1 (GlcNAc)2 (Man)9 (Asn)1. H2O + G00171 <=> D-Glucose + G00010 (R05980, EC 3.2.1.207). Catalysed by mannosyl-oligosaccharide alpha-1,3-glucosidase: GCS2alpha (6549658).
Step 3: (Glc)1 (GlcNAc)2 (Man)9 (Asn)1 <=> (GlcNAc)2 (Man)9 (Asn)1. H2O + G00010 <=> D-Glucose + G00011 (R05981, EC 3.2.1.207). Catalysed by mannosyl-oligosaccharide alpha-1,3-glucosidase: GCS2alpha.
Step 4: (GlcNAc)2 (Man)9 (Asn)1 <=> (GlcNAc)2 (Man)8 (Asn)1. H2O + G00011 <=> D-Mannose + G10694 (R06722, EC 3.2.1.209). Catalysed by endoplasmic reticulum Man9GlcNAc2 1,2-alpha-mannosidase: alpha-Man-Ib (6555014).
Step 5: (GlcNAc)2 (Man)8 (Asn)1 <=> (GlcNAc)2 (Man)5 (Asn)1. G10694 + 3 H2O <=> G00012 + 3 D-Mannose (R12479, EC 3.2.1.113). Catalysed by mannosyl-oligosaccharide alpha-1,2-mannosidase: alpha-Man-Ia (6551461), alpha-Man-Ic (6554429).

Molybdenum cofactor biosynthesis, GTP => molybdenum cofactor (module M00880, complete in this genome)
Step 1: GTP <=> (8S)-3',8-Cyclo-7,8-dihydroguanosine 5'-triphosphate. GTP + S-Adenosyl-L-methionine + Reduced acceptor <=> (8S)-3',8-Cyclo-7,8-dihydroguanosine 5'-triphosphate + 5'-Deoxyadenosine + L-Methionine + Acceptor (R09394, EC 4.1.99.22). Catalysed by GTP 3',8-cyclase / cyclic pyranopterin monophosphate synthase: Mocs1 (6544032).
Step 2: (8S)-3',8-Cyclo-7,8-dihydroguanosine 5'-triphosphate <=> Precursor Z. (8S)-3',8-Cyclo-7,8-dihydroguanosine 5'-triphosphate + H2O <=> Precursor Z + Diphosphate (R11372, EC 4.6.1.17). Catalysed by GTP 3',8-cyclase / cyclic pyranopterin monophosphate synthase: Mocs1.
Step 3: Precursor Z <=> Molybdopterin. Precursor Z + 2 Thiocarboxy-[sulfur-carrier protein] <=> Molybdopterin + 2 Sulfur-carrier protein (R09395, EC 2.8.1.12). Catalysed by molybdopterin synthase catalytic subunit: Mocs2B (6555340).
Step 4: Molybdopterin <=> Adenylated molybdopterin. ATP + Molybdopterin <=> Diphosphate + Adenylated molybdopterin (R09726, EC 2.7.7.75). Catalysed by gephyrin: cin (6555670).
Step 5: Adenylated molybdopterin <=> Molybdoenzyme molybdenum cofactor. Adenylated molybdopterin + Molybdate <=> Molybdoenzyme molybdenum cofactor + AMP + H2O (R09735, EC 2.10.1.1). Catalysed by gephyrin: cin.

Guanine ribonucleotide degradation, GMP => Urate (module M00959, complete in this genome)
Step 1: GMP <=> Guanosine. GMP + H2O <=> Guanosine + Orthophosphate (R01227, EC 3.1.3.5). Catalysed by 5'-nucleotidase: 6547355, Nt5b; 5'-nucleotidase: 6548188, 6548189, veil.
Step 2: Guanosine <=> Guanine. Guanosine + Orthophosphate <=> Guanine + alpha-D-Ribose 1-phosphate (R02147, EC 2.4.2.1). Catalysed by purine-nucleoside phosphorylase: 6546500, 6547895.
Step 3: Guanine <=> Xanthine. Guanine + H2O <=> Xanthine + Ammonia (R01676, EC 3.5.4.3). Catalysed by guanine deaminase: DhpD (6552067).
Step 4: Xanthine <=> Urate. Reaction R02103 (AOX4, AOX1, AOX2, AOX3, ry), as in step 7 of module M00958. Alternatively: Reaction R02107 (AOX4, AOX1, AOX2, AOX3, ry), as in step 7 of module M00958.

Adenine ribonucleotide biosynthesis, IMP => ADP,ATP (module M00049, complete in this genome)
Step 1: IMP <=> N6-(1,2-Dicarboxyethyl)-AMP. GTP + IMP + L-Aspartate <=> GDP + Orthophosphate + N6-(1,2-Dicarboxyethyl)-AMP (R01135, EC 6.3.4.4). Catalysed by adenylosuccinate synthase: Adss (6553450).
Step 2: N6-(1,2-Dicarboxyethyl)-AMP <=> AMP. N6-(1,2-Dicarboxyethyl)-AMP <=> Fumarate + AMP (R01083, EC 4.3.2.2). Catalysed by adenylosuccinate lyase: Adsl.
Step 3: AMP => ADP. ATP + AMP <=> 2 ADP (R00127, EC 2.7.4.3). Catalysed by adenylate kinase: Ak1 (6544594), Ak2 (6548394); adenylate kinase: Ak6 (6546795). Alternatively: Nucleoside triphosphate + AMP <=> NDP + ADP (R00333, EC 2.7.4.10). Catalysed by nucleoside-triphosphate--adenylate kinase: Ak3 (6551921).
Step 4: ADP <=> ATP. ATP + NDP <=> ADP + Nucleoside triphosphate (R00331, EC 2.7.4.6). Catalysed by nucleoside-diphosphate kinase: nmdyn-D6, nmdyn-D7, awd, 6554970.

Inositol phosphate metabolism, PI=> PIP2 => Ins(1,4,5)P3 => Ins(1,3,4,5)P4 (module M00130, complete in this genome)
Step 1: 1-Phosphatidyl-D-myo-inositol <=> 1-Phosphatidyl-1D-myo-inositol 4-phosphate. ATP + 1-Phosphatidyl-D-myo-inositol <=> ADP + 1-Phosphatidyl-1D-myo-inositol 4-phosphate (R03361, EC 2.7.1.67). Catalysed by phosphatidylinositol 4-kinase A: Pi4KIIIalpha (6555517); phosphatidylinositol 4-kinase type 2: Pi4KIIalpha (6552681); phosphatidylinositol 4-kinase B: fwd (6545470).
Step 2: 1-Phosphatidyl-1D-myo-inositol 4-phosphate <=> 1-Phosphatidyl-D-myo-inositol 4,5-bisphosphate. ATP + 1-Phosphatidyl-1D-myo-inositol 4-phosphate <=> ADP + 1-Phosphatidyl-D-myo-inositol 4,5-bisphosphate (R03469, EC 2.7.1.68). Catalysed by 1-phosphatidylinositol-4-phosphate 5-kinase: PIP5K59B (6547404), sktl (6547602).
Step 3: 1-Phosphatidyl-D-myo-inositol 4,5-bisphosphate <=> D-myo-Inositol 1,4,5-trisphosphate. 1-Phosphatidyl-D-myo-inositol 4,5-bisphosphate + H2O <=> D-myo-Inositol 1,4,5-trisphosphate + 1,2-Diacyl-sn-glycerol (R03435, EC 3.1.4.11). Catalysed by phosphatidylinositol phospholipase C, gamma-1: sl (6550553); phosphatidylinositol phospholipase C, beta: Plc21C (6543319), norpA (6551005).
Step 4: D-myo-Inositol 1,4,5-trisphosphate <=> 1D-myo-Inositol 1,3,4,5-tetrakisphosphate. ATP + D-myo-Inositol 1,4,5-trisphosphate <=> ADP + 1D-myo-Inositol 1,3,4,5-tetrakisphosphate (R03433, EC 2.7.1.127). Catalysed by 1D-myo-inositol-triphosphate 3-kinase: IP3K1 (6542810), IP3K2 (6551139).

Inositol phosphate metabolism, Ins(1,3,4,5)P4 => Ins(1,3,4)P3 => myo-inositol (module M00131, complete in this genome)
Step 1: 1D-myo-Inositol 1,3,4,5-tetrakisphosphate <=> 1D-myo-Inositol 1,3,4-trisphosphate. 1D-myo-Inositol 1,3,4,5-tetrakisphosphate + H2O <=> 1D-myo-Inositol 1,3,4-trisphosphate + Orthophosphate (R03430, EC 3.1.3.56). Catalysed by inositol polyphosphate 5-phosphatase INPP5A: 5PtaseI (26526597); inositol polyphosphate 5-phosphatase INPP5J/K: 26526212.
Step 2: 1D-myo-Inositol 1,3,4-trisphosphate <=> D-myo-Inositol 3,4-bisphosphate. 1D-myo-Inositol 1,3,4-trisphosphate + H2O <=> D-myo-Inositol 3,4-bisphosphate + Orthophosphate (R03427, EC 3.1.3.57). Catalysed by inositol polyphosphate 1-phosphatase: Ipp (6553381).
Step 3: D-myo-Inositol 3,4-bisphosphate <=> 1D-myo-Inositol 3-phosphate. D-myo-Inositol 3,4-bisphosphate + H2O <=> 1D-myo-Inositol 3-phosphate + Orthophosphate (R04372, EC 3.1.3.66). Catalysed by inositol polyphosphate-4-phosphatase: 6550101.
Step 4: 1D-myo-Inositol 3-phosphate <=> myo-Inositol. 1D-myo-Inositol 3-phosphate + H2O <=> myo-Inositol + Orthophosphate (R01187, EC 3.1.3.25). Catalysed by myo-inositol-1(or 4)-monophosphatase: 26526842, 6544409, 6544410, 6544411, 6546275, 6546276.

Glycosaminoglycan biosynthesis, linkage tetrasaccharide (module M00057, complete in this genome)
Step 1: [Protein]-L-serine <=> (Xyl)1 (Ser)1. UDP-D-xylose + [Protein]-L-serine <=> UDP + G00154 (R05925, EC 2.4.2.26). Catalysed by protein xylosyltransferase: oxt (6546418).
Step 2: (Xyl)1 (Ser)1 <=> (Gal)1 (Xyl)1 (Ser)1. UDP-D-galactose + G00154 <=> UDP + G00155 (R05926, EC 2.4.1.133). Catalysed by xylosylprotein 4-beta-galactosyltransferase: beta4GalT7 (6554264).
Step 3: (Gal)1 (Xyl)1 (Ser)1 <=> (Gal)2 (Xyl)1 (Ser)1. UDP-D-galactose + G00155 <=> UDP + G00156 (R05927, EC 2.4.1.134). Catalysed by galactosylxylosylprotein 3-beta-galactosyltransferase: beta3GalTII (6543072).
Step 4: (Gal)2 (Xyl)1 (Ser)1 <=> (Gal)2 (GlcA)1 (Xyl)1 (Ser)1. UDP-D-glucuronate + G00156 <=> UDP + G00157 (R05928, EC 2.4.1.135). Catalysed by galactosylgalactosylxylosylprotein 3-beta-glucuronosyltransferase 3: GlcAT-I (6550975).

Glycine cleavage system (module M00621, complete in this genome)
Step 1: Glycine + Lipoylprotein <=> [Protein]-S8-aminomethyldihydrolipoyllysine + CO2 (R03425, EC 1.4.4.2). Catalysed by glycine cleavage system P protein (glycine dehydrogenase): 6552053.
Step 2: [Protein]-S8-aminomethyldihydrolipoyllysine + Tetrahydrofolate <=> Dihydrolipoylprotein + 5,10-Methylenetetrahydrofolate + Ammonia (R04125, EC 2.1.2.10). Catalysed by glycine cleavage system T protein (aminomethyltransferase): 6542093.
Step 3: Dihydrolipoylprotein <=> Lipoylprotein. Dihydrolipoylprotein + NAD+ <=> Lipoylprotein + NADH + H+ (R03815, EC 1.8.1.4). Catalysed by dihydrolipoyl dehydrogenase: 6546358.
Step 4: From the substrate of step 2: Glycine + Tetrahydrofolate <=> Ammonia + 5,10-Methylenetetrahydrofolate. Glycine + Tetrahydrofolate + NAD+ <=> 5,10-Methylenetetrahydrofolate + Ammonia + CO2 + NADH + H+ (R01221, EC 1.4.1.27). Catalysed by glycine cleavage system P protein (glycine dehydrogenase): 6552053; dihydrolipoyl dehydrogenase: 6546358; glycine cleavage system T protein (aminomethyltransferase): 6542093; glycine cleavage system H protein: ppl (6543595).

Fatty acid biosynthesis, initiation (module M00082, complete in this genome)
Step 1: Acetyl-CoA <=> Malonyl-CoA. ATP + Acetyl-CoA + HCO3- <=> ADP + Orthophosphate + Malonyl-CoA (R00742, EC 6.4.1.2). Catalysed by acetyl-CoA carboxylase / biotin carboxylase 1: ACC (6542801).
Step 2: Malonyl-CoA <=> Malonyl-[acyl-carrier protein]. Malonyl-CoA + Acyl-carrier protein <=> CoA + Malonyl-[acyl-carrier protein] (R01626, EC 2.3.1.39, 2.3.1.85). Catalysed by [acyl-carrier-protein] S-malonyltransferase: beg (6543903); fatty acid synthase, animal type: FASN1, FASN2, FASN3.
Step 3: From the substrate of step 1: Acetyl-CoA <=> Acetyl-[acyl-carrier protein]. Acetyl-CoA + Acyl-carrier protein <=> CoA + Acetyl-[acyl-carrier protein] (R01624, EC 2.3.1.85). Catalysed by fatty acid synthase, animal type: FASN1, FASN2, FASN3.
Step 4: Acetyl-[acyl-carrier protein] + Malonyl-[acyl-carrier protein] <=> Acetoacetyl-[acp]. Reaction R04355 (FASN1, FASN2, FASN3, 6552782), as in step 1 of module M00083.

Triacylglycerol biosynthesis (module M00089, complete in this genome)
Step 1: sn-Glycerol 3-phosphate <=> 1-Acyl-sn-glycerol 3-phosphate. sn-Glycerol 3-phosphate + Acyl-CoA <=> 1-Acyl-sn-glycerol 3-phosphate + CoA (R00851, EC 2.3.1.15). Catalysed by glycerol-3-phosphate O-acyltransferase 1/2: mino (6554178); glycerol-3-phosphate O-acyltransferase 3/4: Gpat4 (6548115), 6549830.
Step 2: 1-Acyl-sn-glycerol 3-phosphate <=> Phosphatidate. Phosphatidate + CoA <=> 1-Acyl-sn-glycerol 3-phosphate + Acyl-CoA (R02241, EC 2.3.1.51). Catalysed by lysophosphatidate acyltransferase: Agpat1 (6551231); lysophosphatidic acid acyltransferase / lysophosphatidylinositol acyltransferase: Agpat4 (6545395), Agpat3 (6545396).
Step 3: Phosphatidate <=> 1,2-Diacyl-sn-glycerol. Phosphatidate + H2O <=> 1,2-Diacyl-sn-glycerol + Orthophosphate (R02239, EC 3.1.3.4). Catalysed by phospholipid phosphatase: 6540678, 6540717, 6544140, 6544141, 6544142, 6544195, 6544196; phosphatidate phosphatase LPIN: Lpin (6541811).
Step 4: 1,2-Diacyl-sn-glycerol <=> Triacylglycerol. Triacylglycerol + CoA <=> 1,2-Diacyl-sn-glycerol + Acyl-CoA (R02251, EC 2.3.1.20). Catalysed by diacylglycerol O-acyltransferase 1: mdy (6547631).

UDP-GlcNAc biosynthesis, eukaryotes, Fru-6P => UDP-GlcNAc (module M00892, complete in this genome)
Step 1: D-Fructose 6-phosphate <=> D-Glucosamine 6-phosphate. L-Glutamine + D-Fructose 6-phosphate <=> L-Glutamate + D-Glucosamine 6-phosphate (R00768, EC 2.6.1.16). Catalysed by glutamine---fructose-6-phosphate transaminase (isomerizing): 6552013, Gfat2 (6554199).
Step 2: D-Glucosamine 6-phosphate <=> N-Acetyl-D-glucosamine 6-phosphate. Acetyl-CoA + D-Glucosamine 6-phosphate <=> CoA + N-Acetyl-D-glucosamine 6-phosphate (R02058, EC 2.3.1.4). Catalysed by glucosamine-phosphate N-acetyltransferase: Gnpnat (6554535).
Step 3: N-Acetyl-D-glucosamine 6-phosphate <=> N-Acetyl-alpha-D-glucosamine 1-phosphate (R08193, EC 5.4.2.3). Catalysed by phosphoacetylglucosamine mutase: nst (6545311).
Step 4: N-Acetyl-alpha-D-glucosamine 1-phosphate <=> UDP-N-acetyl-alpha-D-glucosamine. UTP + N-Acetyl-alpha-D-glucosamine 1-phosphate <=> Diphosphate + UDP-N-acetyl-alpha-D-glucosamine (R00416, EC 2.7.7.23). Catalysed by UDP-N-acetylglucosamine/UDP-N-acetylgalactosamine diphosphorylase: mmy (6542455).

Proline metabolism (module M00972, complete in this genome)
Step 1: L-Ornithine <=> L-Glutamate 5-semialdehyde. L-Ornithine + 2-Oxoglutarate <=> L-Glutamate 5-semialdehyde + L-Glutamate (R00667, EC 2.6.1.13). Catalysed by ornithine--oxo-acid transaminase: Oat (6545527).
Step 2: L-Glutamate 5-semialdehyde <=> (S)-1-Pyrroline-5-carboxylate. L-Glutamate 5-semialdehyde <=> (S)-1-Pyrroline-5-carboxylate + H2O (R03314). Non-enzymatic.
Step 3: (S)-1-Pyrroline-5-carboxylate <=> L-Proline. L-Proline + NAD+ <=> (S)-1-Pyrroline-5-carboxylate + NADH + H+ (R01248, EC 1.5.1.2). Catalysed by pyrroline-5-carboxylate reductase: P5cr-2 (6552242), P5cr (6553901). Alternatively: L-Proline + NADP+ <=> (S)-1-Pyrroline-5-carboxylate + NADPH + H+ (R01251, EC 1.5.1.2). Catalysed by pyrroline-5-carboxylate reductase: P5cr-2, P5cr.
Step 4: L-Proline <=> (S)-1-Pyrroline-5-carboxylate. L-Proline + Quinone <=> (S)-1-Pyrroline-5-carboxylate + Hydroquinone (R01253, EC 1.5.5.2). Catalysed by proline dehydrogenase: slgA (6549953).

GPI-anchor remodeling (module M00983, complete in this genome)
Step 1: C22970 <=> C22971. C22970 + H2O <=> C22971 + Hexadecanoic acid (R13398, EC 3.-.-.-). Catalysed by GPI inositol-deacylase: 6550965.
Step 2: C22971 <=> C22963. C22971 + H2O <=> C22963 + Ethanolamine phosphate (R13399, EC 3.1.-.-). Catalysed by ethanolamine phosphate phosphodiesterase: PGAP5 (6541592).
Step 3: C22963 <=> C22964. C22963 + H2O <=> C22964 + Unsaturated fatty acid (R13394, EC 3.1.1.-). Catalysed by post-GPI attachment to proteins factor 3: PGAP3 (6541330).
Step 4: C22964 <=> C22965. C22964 + Stearoyl-CoA <=> C22965 + CoA (R13396, EC 2.3.1.-). Catalysed by post-GPI attachment to proteins factor 2: PGAP2 (6542624), 6543178, 6550382.

Serine biosynthesis, glycerate-3P => serine (module M00020, complete in this genome)
Step 1: 3-Phospho-D-glycerate <=> 3-Phosphonooxypyruvate. 3-Phospho-D-glycerate + NAD+ <=> 3-Phosphonooxypyruvate + NADH + H+ (R01513, EC 1.1.1.95). Catalysed by D-3-phosphoglycerate dehydrogenase / 2-oxoglutarate reductase: 6542885.
Step 2: 3-Phosphonooxypyruvate <=> O-Phospho-L-serine. O-Phospho-L-serine + 2-Oxoglutarate <=> 3-Phosphonooxypyruvate + L-Glutamate (R04173, EC 2.6.1.52). Catalysed by phosphoserine aminotransferase: 6554956.
Step 3: O-Phospho-L-serine <=> L-Serine. O-Phospho-L-serine + H2O <=> L-Serine + Orthophosphate (R00582, EC 3.1.3.3). Catalysed by phosphoserine phosphatase: aay (6545642).

GABA (gamma-Aminobutyrate) shunt (module M00027, complete in this genome)
Step 1: L-Glutamate <=> 4-Aminobutanoate. L-Glutamate <=> 4-Aminobutanoate + CO2 (R00261, EC 4.1.1.15). Catalysed by glutamate decarboxylase: Gad1 (6543573).
Step 2: 4-Aminobutanoate <=> Succinate semialdehyde. 4-Aminobutanoate + 2-Oxoglutarate <=> Succinate semialdehyde + L-Glutamate (R01648, EC 2.6.1.19). Catalysed by 4-aminobutyrate aminotransferase / (S)-3-amino-2-methylpropionate transaminase: Gabat (6545784).
Step 3: Succinate semialdehyde <=> Succinate. Succinate semialdehyde + NAD+ + H2O <=> Succinate + NADH + H+ (R00713, EC 1.2.1.24). Catalysed by succinate-semialdehyde dehydrogenase: Ssadh (6554670).

C10-C20 isoprenoid biosynthesis, non-plant eukaryotes (module M00367, complete in this genome)
Step 1: Dimethylallyl diphosphate + Isopentenyl diphosphate <=> Geranyl diphosphate. Dimethylallyl diphosphate + Isopentenyl diphosphate <=> Diphosphate + Geranyl diphosphate (R01658, EC 2.5.1.1). Catalysed by farnesyl diphosphate synthase: Fpps (6547174); geranylgeranyl diphosphate synthase, type III: qm (6544432).
Step 2: Geranyl diphosphate + Isopentenyl diphosphate <=> trans,trans-Farnesyl diphosphate. Geranyl diphosphate + Isopentenyl diphosphate <=> Diphosphate + trans,trans-Farnesyl diphosphate (R02003, EC 2.5.1.10). Catalysed by farnesyl diphosphate synthase: Fpps; geranylgeranyl diphosphate synthase, type III: qm.
Step 3: trans,trans-Farnesyl diphosphate + Isopentenyl diphosphate <=> Geranylgeranyl diphosphate. trans,trans-Farnesyl diphosphate + Isopentenyl diphosphate <=> Diphosphate + Geranylgeranyl diphosphate (R02061, EC 2.5.1.29). Catalysed by geranylgeranyl diphosphate synthase, type III: qm.

Methionine degradation (module M00035, complete in this genome)
Step 1: L-Methionine <=> S-Adenosyl-L-methionine. Reaction R00177 (Sam-S), as in step 1 of module M00034.
Step 2: S-Adenosyl-L-methionine <=> S-Adenosyl-L-homocysteine. Reaction R04858. No gene is listed for this step.
Step 3: S-Adenosyl-L-homocysteine <=> L-Homocysteine. S-Adenosyl-L-homocysteine + H2O <=> Adenosine + L-Homocysteine (R00192, EC 3.13.2.1). Catalysed by adenosylhomocysteinase: AhcyL1 (6546289), Ahcy (6550800), AhcyL2 (6552360).
Step 4: L-Serine + L-Homocysteine <=> L-Cystathionine. L-Serine + L-Homocysteine <=> L-Cystathionine + H2O (R01290, EC 4.2.1.22). Catalysed by cystathionine beta-synthase: 6549875.

Glycosaminoglycan biosynthesis, chondroitin sulfate backbone (module M00058, complete in this genome)
Step 1: (Gal)2 (GlcA)1 (Xyl)1 (Ser)1 <=> (Gal)2 (GalNAc)1 (GlcA)1 (Xyl)1 (Ser)1. UDP-N-acetyl-D-galactosamine + G00157 <=> UDP + G00158 (R05929, EC 2.4.1.174). Catalysed by chondroitin sulfate N-acetylgalactosaminyltransferase 1/2: Csgalnact (6543177).
Step 2: (Gal)2 (GalNAc)1 (GlcA)1 (Xyl)1 (Ser)1 <=> (Gal)2 (GalNAc)1 (GlcA)2 (Xyl)1 (Ser)1. UDP-D-glucuronate + G00158 <=> UDP + G00159 (R05931, EC 2.4.1.226). Catalysed by chondroitin polymerizing factor: Chpf (6550999); chondroitin sulfate synthase: Chsy (6550660).
Step 3: (Gal)2 (GalNAc)1 (GlcA)2 (Xyl)1 (Ser)1 <=> (Gal)2 (GalNAc)2 (GlcA)2 (Xyl)1 (Ser)1. UDP-N-acetyl-D-galactosamine + G00159 <=> UDP + G00160 (R05932, EC 2.4.1.175). Catalysed by chondroitin polymerizing factor: Chpf; chondroitin sulfate synthase: Chsy.

Glycosaminoglycan biosynthesis, heparan sulfate backbone (module M00059, complete in this genome)
Step 1: (Gal)2 (GlcA)1 (Xyl)1 (Ser)1 <=> (Gal)2 (GlcA)1 (GlcNAc)1 (Xyl)1 (Ser)1. UDP-N-acetyl-D-glucosamine + G00157 <=> UDP + G00162 (R05930, EC 2.4.1.223). Catalysed by alpha-1,4-N-acetylglucosaminyltransferase EXTL3: botv (6547292).
Step 2: (Gal)2 (GlcA)1 (GlcNAc)1 (Xyl)1 (Ser)1 <=> (Gal)2 (GlcA)2 (GlcNAc)1 (Xyl)1 (Ser)1. UDP-D-glucuronate + G00162 <=> UDP + G00163 (R05935, EC 2.4.1.225). Catalysed by glucuronyl/N-acetylglucosaminyl transferase EXT1: ttv (6549168); glucuronyl/N-acetylglucosaminyl transferase EXT2: sotv (6548926).
Step 3: (Gal)2 (GlcA)2 (GlcNAc)1 (Xyl)1 (Ser)1 <=> (Gal)2 (GlcA)2 (GlcNAc)2 (Xyl)1 (Ser)1. UDP-N-acetyl-D-glucosamine + G00163 <=> UDP + G00164 (R05936, EC 2.4.1.224). Catalysed by alpha-1,4-N-acetylglucosaminyltransferase EXTL3: botv.

Proline biosynthesis, glutamate => proline (module M00015, complete in this genome)
Step 1: L-Glutamate <=> L-Glutamyl 5-phosphate. ATP + L-Glutamate <=> ADP + L-Glutamyl 5-phosphate (R00239, EC 2.7.2.11). Catalysed by delta-1-pyrroline-5-carboxylate synthetase: P5CS (6544029).
Step 2: L-Glutamyl 5-phosphate <=> L-Glutamate 5-semialdehyde. L-Glutamate 5-semialdehyde + Orthophosphate + NADP+ <=> L-Glutamyl 5-phosphate + NADPH + H+ (R03313, EC 1.2.1.41). Catalysed by delta-1-pyrroline-5-carboxylate synthetase: P5CS.
Step 3: L-Glutamate 5-semialdehyde <=> (S)-1-Pyrroline-5-carboxylate. L-Glutamate 5-semialdehyde <=> (S)-1-Pyrroline-5-carboxylate + H2O (R03314). Non-enzymatic.
Step 4: (S)-1-Pyrroline-5-carboxylate <=> L-Proline. Reaction R01251 (P5cr-2, P5cr), as in step 3 of module M00972.

Acylglycerol degradation (module M00098, complete in this genome)
Step 1: Triacylglycerol <=> 1,2-Diacyl-sn-glycerol. Triacylglycerol + H2O <=> 1,2-Diacyl-sn-glycerol + Fatty acid (R02250, EC 3.1.1.3). Catalysed by pancreatic triacylglycerol lipase: 113563848, 113563849, 113564283, 6543466, 6550428, 6555065; gastric triacylglycerol lipase: 6546078, 6553642.
Step 2: 1,2-Diacyl-sn-glycerol <=> 1-Acylglycerol. 1,2-Diacyl-sn-glycerol + H2O <=> 1-Acylglycerol + Fatty acid (R02687, EC 3.1.1.3). Catalysed by pancreatic triacylglycerol lipase: 113563848, 113563849, 113564283, 6543466, 6550428, 6555065; gastric triacylglycerol lipase: 6546078, 6553642.
Step 3: 1-Acylglycerol <=> Glycerol. 1-Acylglycerol + H2O <=> Glycerol + Fatty acid (R01351, EC 3.1.1.23). Catalysed by abhydrolase domain-containing protein 16A: 6543753.

UDP-Glc biosynthesis, Glc => UDP-Glc (module M00549, complete in this genome)
Step 1: alpha-D-Glucose <=> alpha-D-Glucose 6-phosphate. Reaction R01786 (6549026, Hex-A, Hex-t2, Hex-t1), as in step 1 of module M00001.
Step 2: alpha-D-Glucose 6-phosphate <=> D-Glucose 1-phosphate. D-Glucose 1-phosphate <=> alpha-D-Glucose 6-phosphate (R00959, EC 5.4.2.2). Catalysed by phosphoglucomutase: Pgm2a (6541051), Pgm1 (6544893); phosphoglucomutase / phosphopentomutase: 6549059.
Step 3: D-Glucose 1-phosphate <=> UDP-glucose. UTP + D-Glucose 1-phosphate <=> Diphosphate + UDP-glucose (R00289, EC 2.7.7.9). Catalysed by UTP--glucose-1-phosphate uridylyltransferase: UGP (6545457).

Phosphatidylcholine (PC) biosynthesis, choline => PC (module M00090, complete in this genome)
Step 1: Choline <=> Choline phosphate. ATP + Choline <=> ADP + Choline phosphate (R01021, EC 2.7.1.32). Catalysed by choline/ethanolamine kinase: 6548792.
Step 2: Choline phosphate <=> CDP-choline. CTP + Choline phosphate <=> Diphosphate + CDP-choline (R01890, EC 2.7.7.15). Catalysed by choline-phosphate cytidylyltransferase: Pcyt1 (6545834), Pcyt2 (6545835).
Step 3: CDP-choline <=> Phosphatidylcholine. CDP-choline + 1,2-Diacyl-sn-glycerol <=> CMP + Phosphatidylcholine (R01321, EC 2.7.8.2). Catalysed by choline/ethanolamine phosphotransferase: bbc (6549550).

Phosphatidylethanolamine (PE) biosynthesis, ethanolamine => PE (module M00092, complete in this genome)
Step 1: Ethanolamine <=> Ethanolamine phosphate. ATP + Ethanolamine <=> ADP + Ethanolamine phosphate (R01468, EC 2.7.1.82). Catalysed by ethanolamine kinase: eas (6550506); choline/ethanolamine kinase: 6548792.
Step 2: Ethanolamine phosphate <=> CDP-ethanolamine. CTP + Ethanolamine phosphate <=> Diphosphate + CDP-ethanolamine (R02038, EC 2.7.7.14). Catalysed by ethanolamine-phosphate cytidylyltransferase: Pect (6542101).
Step 3: CDP-ethanolamine <=> Phosphatidylethanolamine. CDP-ethanolamine + 1,2-Diacyl-sn-glycerol <=> CMP + Phosphatidylethanolamine (R02057, EC 2.7.8.1). Catalysed by ethanolaminephosphotransferase: 6541757, 6549198; choline/ethanolamine phosphotransferase: bbc.

Glycogen biosynthesis, glucose-1P => glycogen/starch (module M00854, complete in this genome)
Step 1: D-Glucose 1-phosphate <=> UDP-glucose. Reaction R00289 (UGP), as in step 3 of module M00549.
Step 2: UDP-glucose <=> Amylose. UDP-glucose + Amylose <=> UDP + Amylose (R00292, EC 2.4.1.11). Catalysed by glycogen synthase: GlyS (6552879); glycogenin: Gyg (6547671).
Step 3: From the substrate of step 1: D-Glucose 1-phosphate <=> ADP-glucose. Reaction R00948. No gene is listed for this step.
Step 4: ADP-glucose <=> Amylose. Reaction R02421. No gene is listed for this step.
Step 5: Amylose <=> Starch (R02110, EC 2.4.1.18). Catalysed by 1,4-alpha-glucan branching enzyme: AGBE (6549533).

Lipoic acid biosynthesis, animals and bacteria, octanoyl-ACP => dihydrolipoyl-H => dihydrolipoyl-E2 (module M00883, complete in this genome)
Step 1: Octanoyl-[acp] <=> [Glycine cleavage system H]-N6-octanoyl-L-lysine. Octanoyl-[acp] + Glycine cleavage system H <=> [Glycine cleavage system H]-N6-octanoyl-L-lysine + Acyl-carrier protein (R12428, EC 2.3.1.181). Catalysed by lipoyl(octanoyl) transferase 2: Lipt2 (6552155).
Step 2: [Glycine cleavage system H]-N6-octanoyl-L-lysine <=> Dihydrolipoylprotein. [Glycine cleavage system H]-N6-octanoyl-L-lysine + [Fe-S] cluster scaffold protein carrying a [4Fe-4S]2+ cluster + 2 S-Adenosyl-L-methionine + 2 Reduced [2Fe-2S] ferredoxin + 8 H+ <=> Dihydrolipoylprotein + [Fe-S] cluster scaffold protein + 2 Hydrogen sulfide + 4 Fe2+ + 2 L-Methionine + 2 5'-Deoxyadenosine + 2 Oxidized [2Fe-2S] ferredoxin (R12424, EC 2.8.1.8). Catalysed by lipoyl synthase: Las (6545884).
Step 3: Dihydrolipoylprotein <=> Enzyme N6-(dihydrolipoyl)lysine. Dihydrolipoylprotein + Lipoyl-carrier protein E2 <=> Glycine cleavage system H + Enzyme N6-(dihydrolipoyl)lysine (R12432, EC 2.3.1.204). Catalysed by lipoyltransferase 1: Lipt1 (6548519).

Molting hormone biosynthesis, insects, 2,22,25-trideoxyecdysone => ecdysone => 20-hydroxyecdysone (module M01013, complete in this genome)
Step 1: 2,22,25-Trideoxyecdysone <=> 2,22-Dideoxyecdysone (R08133, EC 1.14.-.-). Catalysed by ecdysteroid 25-hydroxylase: phtm (6550295).
Step 2: 2,22-Dideoxyecdysone <=> 2-Deoxyecdysone. 2,22-Dideoxyecdysone + Oxygen + 2 Reduced adrenal ferredoxin + 2 H+ <=> 2-Deoxyecdysone + 2 Oxidized adrenal ferredoxin + H2O (R08134, EC 1.14.15.44). Catalysed by 3-dehydro-2,22-dideoxyecdysone 22-hydroxylase: dib (6543569).
